TRANSPORT, EXTRACELLULAR in an organism or community that the file does not name (part 2 of 6)
Subsystem of AUG15_reduced_model_CF_WT_P6_Bio143 (LewisLabUCSD/iCHO3K), a genome-scale metabolic model of an organism or community that the file does not name. It holds 844 reactions and 178 genes.

176. 2-oxoglutarate/Formate extracellular transport
   formate [cytosol] + 2-oxoglutarate [extracellular space] <=> 2-oxoglutarate [cytosol] + formate [extracellular space]
   Genes: Slc16a1

177. 2-oxoglutarate/Propionate extracellular transport
   2-oxoglutarate [extracellular space] + propionate (n-c3:0) [cytosol] <=> 2-oxoglutarate [cytosol] + propionate (n-c3:0) [extracellular space]
   Genes: Slc16a1

178. 2-oxoglutarate/Lactate extracellular transport
   (s)-lactate [cytosol] + 2-oxoglutarate [extracellular space] <=> 2-oxoglutarate [cytosol] + (s)-lactate [extracellular space]
   Genes: Slc16a1

179. 2-oxoglutarate/retinoate extracellular transport
   2-oxoglutarate [extracellular space] + retinoate [cytosol] <=> 2-oxoglutarate [cytosol] + retinoate [extracellular space]
   Genes: Slc16a1

180. Major Facilitator(MFS) TCDB:2.A.1.13.1
   retinoate [cytosol] + pyruvate [extracellular space] <=> pyruvate [cytosol] + retinoate [extracellular space]
   Genes: Slc16a1

181. Major Facilitator (Mfs) Tcdb:2.A.1.13.1
   formate [cytosol] + pyruvate [extracellular space] <=> pyruvate [cytosol] + formate [extracellular space]
   Genes: Slc16a1

182. Formate/Propionate extracellular transport
   formate [extracellular space] + propionate (n-c3:0) [cytosol] <=> formate [cytosol] + propionate (n-c3:0) [extracellular space]
   Genes: Slc16a1

183. Formate/Lactate extracellular transport
   (s)-lactate [cytosol] + formate [extracellular space] <=> formate [cytosol] + (s)-lactate [extracellular space]
   Genes: Slc16a1

184. Formate/Butyrate extracellular transport
   butyrate (n-c4:0) [cytosol] + formate [extracellular space] <=> formate [cytosol] + butyrate (n-c4:0) [extracellular space]
   Genes: Slc16a1

185. Major Facilitator(MFS) TCDB:2.A.1.13.1
   butyrate (n-c4:0) [cytosol] + propionate (n-c3:0) [extracellular space] <=> butyrate (n-c4:0) [extracellular space] + propionate (n-c3:0) [cytosol]
   Genes: Slc16a1

186. Butyrate/Acetoacetate extracellular transport
   (s)-lactate [extracellular space] + butyrate (n-c4:0) [cytosol] <=> (s)-lactate [cytosol] + butyrate (n-c4:0) [extracellular space]
   Genes: Slc16a1

187. Butyrate/retinoate extracellular transport
   butyrate (n-c4:0) [extracellular space] + retinoate [cytosol] <=> butyrate (n-c4:0) [cytosol] + retinoate [extracellular space]
   Genes: Slc16a1

188. Butyrate/3-hydroxybutyrate extracellular transport
   (r)-3-hydroxybutanoate [cytosol] + butyrate (n-c4:0) [extracellular space] <=> (r)-3-hydroxybutanoate [extracellular space] + butyrate (n-c4:0) [cytosol]
   Genes: Slc16a1

189. 3-hydroxybutyrate/lactate extracellular transport
   (s)-lactate [extracellular space] + (r)-3-hydroxybutanoate [cytosol] <=> (s)-lactate [cytosol] + (r)-3-hydroxybutanoate [extracellular space]
   Genes: Slc16a1

190. 3-hydroxybutyrate/retinoate extracellular transport
   (r)-3-hydroxybutanoate [cytosol] + retinoate [extracellular space] <=> (r)-3-hydroxybutanoate [extracellular space] + retinoate [cytosol]
   Genes: Slc16a1

191. Formate/retinoate extracellular transport
   formate [extracellular space] + retinoate [cytosol] <=> formate [cytosol] + retinoate [extracellular space]
   Genes: Slc16a1

192. Major Facilitator(MFS) TCDB:2.A.1.13.1
   retinoate [cytosol] + propionate (n-c3:0) [extracellular space] <=> propionate (n-c3:0) [cytosol] + retinoate [extracellular space]
   Genes: Slc16a1

193. Major Facilitator(MFS) TCDB:2.A.1.13.1
   propionate (n-c3:0) [cytosol] + pyruvate [extracellular space] <=> pyruvate [cytosol] + propionate (n-c3:0) [extracellular space]
   Genes: Slc16a1

194. Major Facilitator(MFS) TCDB:2.A.1.13.1
   (s)-lactate [cytosol] + propionate (n-c3:0) [extracellular space] <=> (s)-lactate [extracellular space] + propionate (n-c3:0) [cytosol]
   Genes: Slc16a1

195. L-lactate reversible transport via proton symport
   H+ [extracellular space] + (s)-lactate [extracellular space] <=> H+ [cytosol] + (s)-lactate [cytosol]
   Genes: Slc16a7 or Slc16a8 or Slc16a1 or Slc16a3 or Bsg

196. Major Facilitator(MFS) TCDB:2.A.1.13.1
   (s)-lactate [cytosol] + pyruvate [extracellular space] <=> pyruvate [cytosol] + (s)-lactate [extracellular space]
   Genes: Slc16a1

197. Lactate/retinoate extracellular transport
   (s)-lactate [extracellular space] + retinoate [cytosol] <=> (s)-lactate [cytosol] + retinoate [extracellular space]
   Genes: Slc16a1

198. transport of ubiquinol into lymph
   ubiquinol-10 [cytosol] <=> ubiquinol-10 [extracellular space]

199. s2l2fn2m2masn transport, Golgi to extracellular
   pa6 [Golgi apparatus] => pa6 [extracellular space]

200. sulfate transport via bicarbonate countertransport
   2 bicarbonate [cytosol] + sulfate [extracellular space] => sulfate [cytosol] + 2 bicarbonate [extracellular space]
   Genes: Slc26a7 or Slc26a9 or Slc26a2 or Slc26a8 or Slc26a11 or Slc26a1 or Slc26a3 or Slc26a6

201. sulfate transport via oxalate countertransport (2:1)
   oxalate [cytosol] + 2 sulfate [extracellular space] => 2 sulfate [cytosol] + oxalate [extracellular space]
   Genes: Slc26a6 or Slc26a1 or Slc26a2

202. Export Mediated by ATP Binding Cassette (ABC) Transporters
   atp c10h12n5o13p3 [cytosol] + h2o [cytosol] + sphingosine 1-phosphate [cytosol] => H+ [cytosol] + phosphate [cytosol] + adp c10h12n5o10p2 [cytosol] + sphingosine 1-phosphate [extracellular space]
   Genes: Abcc1 or Abca1

203. sphingosine-1-phosphate transport
   sphingosine 1-phosphate [cytosol] <=> sphingosine 1-phosphate [extracellular space]
   Genes: Spns1 or Spns2 or Spns3

204. SameRxns117
   alloxan [cytosol] <=> alloxan [extracellular space]

205. triacylglycerol transport
   triglyceride [extracellular space] <=> triglyceride [cytosol]

206. thymidine transport (1:2 Na/Thymd cotransport)
   2 sodium [extracellular space] + thymidine c10h14n2o5 [extracellular space] => 2 sodium [cytosol] + thymidine c10h14n2o5 [cytosol]
   Genes: LOC100758335

207. thymd transport
   thymidine c10h14n2o5 [extracellular space] <=> thymidine c10h14n2o5 [cytosol]
   Genes: Slc29a2 or LOC100754792

208. Thiamine transport in via proton antiport
   H+ [cytosol] + thiamin [extracellular space] <=> H+ [extracellular space] + thiamin [cytosol]
   Genes: LOC100757463 or Slc19a2

209. thymine reversible transport via facilated diffusion
   thymine c5h6n2o2 [extracellular space] <=> thymine c5h6n2o2 [cytosol]
   Genes: Slc29a2 or LOC100754792

210. thiosulfate transport via sodium symport
   3 sodium [extracellular space] + thiosulfate [extracellular space] <=> 3 sodium [cytosol] + thiosulfate [cytosol]
   Genes: Slc13a1

211. uracil transport via facilated diffusion
   uracil [extracellular space] <=> uracil [cytosol]
   Genes: Slc29a2 or LOC100754792

212. Urea transport via facilitate diffusion
   urea ch4n2o [extracellular space] <=> urea ch4n2o [cytosol]
   Genes: LOC100773795 or LOC100774089 or Slc5a5 or Slc5a1 or Aqp8 or Aqp9 or Aqp10 or Aqp7 or Aqp3 or LOC113833667

213. uridine facilated transport in cytosol
   uridine [extracellular space] <=> uridine [cytosol]
   Genes: Slc29a2 or LOC100754792

214. Transport of 5Beta-Cholestane-3Alpha, 7Alpha, 26-Triol, Active Transport
   atp c10h12n5o13p3 [cytosol] + h2o [cytosol] + 3alpha,7alpha,26-trihydroxy-5beta-cholestane [cytosol] => H+ [cytosol] + phosphate [cytosol] + adp c10h12n5o10p2 [cytosol] + 5beta-cholestane-3alpha,7alpha,26-triol [extracellular space]
   Genes: Abcb11 or Abcc3 or Abcc2

215. cholesterol ester transporter
   cholesterol ester [extracellular space] <=> cholesterol ester [cytosol]

216. ApoA1 vesicular transport
   apoa1 [cytosol] <=> apoa1 [extracellular space]

217. ATP-binding Cassette (ABC) TCDB:3.A.1.208.9
   h2o [endoplasmic reticulum] + atp c10h12n5o13p3 [endoplasmic reticulum] + bilirubin beta-diglucuronide [endoplasmic reticulum] => H+ [endoplasmic reticulum] + adp c10h12n5o10p2 [endoplasmic reticulum] + phosphate [endoplasmic reticulum] + bilirubin beta-diglucuronide [extracellular space]
   Genes: Abcc3

218. FAD trandport (Facilitated diffusion)
   FAD [extracellular space] <=> FAD [cytosol]

219. Facilitated diffusion
   Uridine 5'-triphosphate [cytosol] <=> Uridine 5'-triphosphate [extracellular space]

220. Vesicular transport
   h2o [peroxisome] + atp c10h12n5o13p3 [peroxisome] + taurocholic acid c26h45no7s [peroxisome] => H+ [peroxisome] + adp c10h12n5o10p2 [peroxisome] + phosphate [peroxisome] + taurocholic acid c26h45no7s [extracellular space]

221. Tcdb:2.A.47.1.9 Tcdb:2.A.29.7.2
   sodium [extracellular space] + citrate [extracellular space] => citrate [cytosol] + sodium [cytosol]
   Genes: Slc25a1 or Slc13a5

222. ATP-binding Cassette (ABC) TCDB:3.A.1.211.1
   atp c10h12n5o13p3 [cytosol] + h2o [cytosol] + arachidonic acid [cytosol] => H+ [cytosol] + phosphate [cytosol] + adp c10h12n5o10p2 [cytosol] + arachidonic acid [extracellular space]
   Genes: Abca1

223. Arachidonate (N-C18:1) Transport by FATP
   atp c10h12n5o13p3 [cytosol] + CoA [cytosol] + arachidonic acid [extracellular space] => amp c10h12n5o7p [cytosol] + diphosphate [cytosol] + c20:4-coa [cytosol]
   Genes: Slc27a1 or Slc27a4 or Cd36

224. ATP-binding Cassette (ABC) TCDB:3.A.1.211.1
   atp c10h12n5o13p3 [cytosol] + h2o [cytosol] + Linoleic Acid [cytosol] => H+ [cytosol] + phosphate [cytosol] + adp c10h12n5o10p2 [cytosol] + Linoleic Acid [extracellular space]
   Genes: Abca1

225. ATP-binding Cassette (ABC) TCDB:3.A.1.211.1
   atp c10h12n5o13p3 [cytosol] + h2o [cytosol] + lignoceric acid [cytosol] => H+ [cytosol] + phosphate [cytosol] + adp c10h12n5o10p2 [cytosol] + lignoceric acid [extracellular space]
   Genes: Abca1

226. ATP-binding Cassette (ABC) TCDB:3.A.1.208.15
   atp c10h12n5o13p3 [cytosol] + h2o [cytosol] + reduced glutathione [cytosol] => H+ [cytosol] + phosphate [cytosol] + adp c10h12n5o10p2 [cytosol] + reduced glutathione [extracellular space]
   Genes: Abcc5

227. ATP-binding Cassette (ABC) TCDB:3.A.1.208.15
   atp c10h12n5o13p3 [cytosol] + h2o [cytosol] + glutathionyl-leuc4 [cytosol] => H+ [cytosol] + phosphate [cytosol] + adp c10h12n5o10p2 [cytosol] + glutathionyl-leuc4 [extracellular space]
   Genes: Abcc5

228. ATP-binding Cassette (ABC) TCDB:3.A.1.208.15
   atp c10h12n5o13p3 [cytosol] + h2o [cytosol] + s-glutathionyl-2-4-dinitrobenzene [cytosol] => H+ [cytosol] + phosphate [cytosol] + adp c10h12n5o10p2 [cytosol] + s-glutathionyl-2-4-dinitrobenzene [extracellular space]
   Genes: Abcc5

229. ATP-binding Cassette (ABC) TCDB:3.A.1.208.15
   atp c10h12n5o13p3 [cytosol] + h2o [cytosol] + s-glutathionyl-ethacrynic-acid [cytosol] => H+ [cytosol] + phosphate [cytosol] + adp c10h12n5o10p2 [cytosol] + s-glutathionyl-ethacrynic-acid [extracellular space]
   Genes: Abcc5

230. ATP-binding Cassette (ABC) TCDB:3.A.1.208.7
   atp c10h12n5o13p3 [cytosol] + h2o [cytosol] + urate c5h4n4o3 [cytosol] => H+ [cytosol] + phosphate [cytosol] + adp c10h12n5o10p2 [cytosol] + urate c5h4n4o3 [extracellular space]
   Genes: Abcc4

231. Formation of Glycerol-3-Phosphate
   glycerol 2-phosphate <=> glycerol 3-phosphate  (cytosol)

232. HMR 8023
   peptidyl-l-lysine [cytosol] <=> peptidyl-l-lysine [extracellular space]

233. Fumarate transport via diffusion (reversible)
   fumarate [extracellular space] <=> fumarate [cytosol]

234. Transport of Trans-Delta-2-Heptadecanoic Acid, Extracellular
   atp c10h12n5o13p3 [cytosol] + h2o [cytosol] + trans-delta-2-heptadecanoic acid [cytosol] => H+ [cytosol] + phosphate [cytosol] + adp c10h12n5o10p2 [cytosol] + trans-delta-2-heptadecanoic acid [extracellular space]

235. 12-Dehydrocholic acid ABC bile acid transporter
   atp c10h12n5o13p3 [cytosol] + h2o [cytosol] + 12-dehydrocholic acid; 12-oxodeoxycholic acid; 12oxo-3alpha,7alpha-dihydroxy-5beta-cholan-24-oic acid [cytosol] => H+ [cytosol] + phosphate [cytosol] + adp c10h12n5o10p2 [cytosol] + 12-dehydrocholic acid; 12-oxodeoxycholic acid; 12oxo-3alpha,7alpha-dihydroxy-5beta-cholan-24-oic acid [extracellular space]
   Genes: Abcc3 or Abcb11 or Abcc2 or Abcc4

236. 12-Dehydrocholic acid transport via sodium cotransport
   12-dehydrocholic acid; 12-oxodeoxycholic acid; 12oxo-3alpha,7alpha-dihydroxy-5beta-cholan-24-oic acid [extracellular space] + 2 sodium [extracellular space] => 12-dehydrocholic acid; 12-oxodeoxycholic acid; 12oxo-3alpha,7alpha-dihydroxy-5beta-cholan-24-oic acid [cytosol] + 2 sodium [cytosol]
   Genes: Slc10a1 or Slc10a2

237. 3-Dehydrochenodeoxycholic acid ABC bile acid transporter
   atp c10h12n5o13p3 [cytosol] + h2o [cytosol] + 3-dehydrochenodeoxychollyc acid; 7oxo-3alpha-hydroxy-5beta-cholan-24-oic acid [cytosol] => H+ [cytosol] + phosphate [cytosol] + adp c10h12n5o10p2 [cytosol] + 3-dehydrochenodeoxychollyc acid; 7oxo-3alpha-hydroxy-5beta-cholan-24-oic acid [extracellular space]
   Genes: Abcc3 or Abcb11 or Abcc2 or Abcc4

238. 3-Dehydrochenodeoxycholic acid transport via sodium cotransport
   2 sodium [extracellular space] + 3-dehydrochenodeoxychollyc acid; 7oxo-3alpha-hydroxy-5beta-cholan-24-oic acid [extracellular space] => 2 sodium [cytosol] + 3-dehydrochenodeoxychollyc acid; 7oxo-3alpha-hydroxy-5beta-cholan-24-oic acid [cytosol]
   Genes: Slc10a1 or Slc10a2

239. 3-Dehydrocholic acid  ABC bile acid transporter
   atp c10h12n5o13p3 [cytosol] + h2o [cytosol] + 3-dehydrocholic acid; 3oxo-7alpha,12alpha-dihydroxy-5beta-cholan-24-oic acid [cytosol] => H+ [cytosol] + phosphate [cytosol] + adp c10h12n5o10p2 [cytosol] + 3-dehydrocholic acid; 3oxo-7alpha,12alpha-dihydroxy-5beta-cholan-24-oic acid [extracellular space]
   Genes: Abcc3 or Abcb11 or Abcc2 or Abcc4

240. 3-Dehydrocholic acid  transport via sodium cotransport
   2 sodium [extracellular space] + 3-dehydrocholic acid; 3oxo-7alpha,12alpha-dihydroxy-5beta-cholan-24-oic acid [extracellular space] => 2 sodium [cytosol] + 3-dehydrocholic acid; 3oxo-7alpha,12alpha-dihydroxy-5beta-cholan-24-oic acid [cytosol]
   Genes: Slc10a1 or Slc10a2

241. 7-Dehydrochenodeoxycholic acid ABC bile acid transporter
   atp c10h12n5o13p3 [cytosol] + h2o [cytosol] + 7-dehydrochenodeoxycholic acid; 7oxo-3alpha-hydroxy-5beta-cholan-24-oic acid [cytosol] => H+ [cytosol] + phosphate [cytosol] + adp c10h12n5o10p2 [cytosol] + 7-dehydrochenodeoxycholic acid; 7oxo-3alpha-hydroxy-5beta-cholan-24-oic acid [extracellular space]
   Genes: Abcc3 or Abcb11 or Abcc2 or Abcc4

242. 7-Dehydrochenodeoxycholic acid transport via sodium cotransport
   2 sodium [extracellular space] + 7-dehydrochenodeoxycholic acid; 7oxo-3alpha-hydroxy-5beta-cholan-24-oic acid [extracellular space] => 2 sodium [cytosol] + 7-dehydrochenodeoxycholic acid; 7oxo-3alpha-hydroxy-5beta-cholan-24-oic acid [cytosol]
   Genes: Slc10a1 or Slc10a2

243. 7-Dehydrocholic acid ABC bile acid transporter
   atp c10h12n5o13p3 [cytosol] + h2o [cytosol] + 7-dehydrocholic acid; 7-oxodeoxycholic acid; 7oxo-3alpha,12alpha-dihydroxy-5beta-cholan-24-oic acid [cytosol] => H+ [cytosol] + phosphate [cytosol] + adp c10h12n5o10p2 [cytosol] + 7-dehydrocholic acid; 7-oxodeoxycholic acid; 7oxo-3alpha,12alpha-dihydroxy-5beta-cholan-24-oic acid [extracellular space]
   Genes: Abcc3 or Abcb11 or Abcc2 or Abcc4

244. 7-Dehydrocholic acid transport via sodium cotransport
   2 sodium [extracellular space] + 7-dehydrocholic acid; 7-oxodeoxycholic acid; 7oxo-3alpha,12alpha-dihydroxy-5beta-cholan-24-oic acid [extracellular space] => 2 sodium [cytosol] + 7-dehydrocholic acid; 7-oxodeoxycholic acid; 7oxo-3alpha,12alpha-dihydroxy-5beta-cholan-24-oic acid [cytosol]
   Genes: Slc10a1 or Slc10a2

245. L-alanine/L-asparagine Na-dependent exchange (Ala-L in)
   l-asparagine [cytosol] + sodium [extracellular space] + l-alanine [extracellular space] => l-alanine [cytosol] + sodium [cytosol] + l-asparagine [extracellular space]
   Genes: Slc1a5

246. L-alanine/L-asparagine Na-dependent exchange (Asn-L in)
   l-alanine [cytosol] + sodium [extracellular space] + l-asparagine [extracellular space] => l-asparagine [cytosol] + sodium [cytosol] + l-alanine [extracellular space]
   Genes: Slc1a5

247. L-alanine/L-cysteine Na-dependent exchange (Ala-L in)
   l-cysteine [cytosol] + sodium [extracellular space] + l-alanine [extracellular space] => l-alanine [cytosol] + l-cysteine [extracellular space] + sodium [cytosol]
   Genes: Slc1a4 or Slc1a5

248. L-alanine/L-cysteine Na-dependent exchange (Cys-L in)
   l-alanine [cytosol] + l-cysteine [extracellular space] + sodium [extracellular space] => l-cysteine [cytosol] + sodium [cytosol] + l-alanine [extracellular space]
   Genes: Slc1a5

249. L-alanine/L-glutamine Na-dependent exchange (Ala-L in)
   l-glutamine [cytosol] + sodium [extracellular space] + l-alanine [extracellular space] => l-alanine [cytosol] + sodium [cytosol] + l-glutamine [extracellular space]
   Genes: Slc1a5

250. L-alanine/L-glutamine Na-dependent exchange (Gln-L in)
   l-alanine [cytosol] + sodium [extracellular space] + l-glutamine [extracellular space] => l-glutamine [cytosol] + sodium [cytosol] + l-alanine [extracellular space]
   Genes: Slc1a5

251. L-alanine/L-serine Na-dependent exchange (Ala-L in)
   l-serine [cytosol] + sodium [extracellular space] + l-alanine [extracellular space] => l-alanine [cytosol] + sodium [cytosol] + l-serine [extracellular space]
   Genes: Slc1a5

252. L-alanine/L-serine Na-dependent exchange (Ser-L in)
   l-alanine [cytosol] + sodium [extracellular space] + l-serine [extracellular space] => l-serine [cytosol] + sodium [cytosol] + l-alanine [extracellular space]
   Genes: Slc1a5

253. Alanine-Sodium symporter
   sodium [extracellular space] + l-alanine [extracellular space] => l-alanine [cytosol] + sodium [cytosol]
   Genes: Slc38a1 or Slc38a2 or Slc38a4

254. L-alanine/L-threonine Na-dependent exchange (Thr-L in)
   l-alanine [cytosol] + sodium [extracellular space] + l-threonine [extracellular space] => l-threonine [cytosol] + sodium [cytosol] + l-alanine [extracellular space]
   Genes: Slc1a5

255. L-alanine/L-threonine Na-dependent exchange (Ala-L in)
   l-threonine [cytosol] + sodium [extracellular space] + l-alanine [extracellular space] => l-alanine [cytosol] + sodium [cytosol] + l-threonine [extracellular space]
   Genes: Slc1a5

256. Amino Acid-Polyamine-Organocation (APC) TCDB:2.A.3.8.1
   l-tryptophan [cytosol] + l-alanine [extracellular space] <=> l-alanine [cytosol] + l-tryptophan [extracellular space]
   Genes: Slc7a5

257. Amino Acid-Polyamine-Organocation (APC) TCDB:2.A.3.8.1
   l-tyrosine [cytosol] + l-alanine [extracellular space] <=> l-alanine [cytosol] + l-tyrosine [extracellular space]
   Genes: Slc7a5

258. Amino Acid-Polyamine-Organocation (APC) TCDB:2.A.3.8.1
   l-leucine [cytosol] + l-alanine [extracellular space] <=> l-alanine [cytosol] + l-leucine [extracellular space]
   Genes: Slc7a5

259. Amino Acid-Polyamine-Organocation (APC) TCDB:2.A.3.8.1
   l-proline [cytosol] + l-alanine [extracellular space] <=> l-alanine [cytosol] + l-proline [extracellular space]
   Genes: Slc7a5

260. Amino Acid-Polyamine-Organocation (APC) TCDB:2.A.3.8.1
   l-asparagine [cytosol] + l-alanine [extracellular space] <=> l-alanine [cytosol] + l-asparagine [extracellular space]
   Genes: Slc7a5

261. Amino Acid-Polyamine-Organocation (APC) TCDB:2.A.3.8.1
   l-homoserine [cytosol] + l-alanine [extracellular space] <=> l-alanine [cytosol] + l-homoserine [extracellular space]
   Genes: Slc7a5

262. Amino Acid-Polyamine-Organocation (APC) TCDB:2.A.3.8.1
   l-isoleucine [cytosol] + l-alanine [extracellular space] <=> l-alanine [cytosol] + l-isoleucine [extracellular space]
   Genes: Slc7a5

263. Y+LAT2 Utilized transport
   l-alanine [cytosol] + sodium [extracellular space] + l-methionine [extracellular space] => l-methionine [cytosol] + sodium [cytosol] + l-alanine [extracellular space]
   Genes: Slc7a6 and Slc3a2

264. Y+LAT2 Utilized transport
   l-methionine [cytosol] + sodium [extracellular space] + l-alanine [extracellular space] => l-alanine [cytosol] + sodium [cytosol] + l-methionine [extracellular space]
   Genes: Slc7a6 and Slc3a2

265. Y+LAT2 Utilized transport
   l-alanine [cytosol] + sodium [extracellular space] + l-tryptophan [extracellular space] => l-tryptophan [cytosol] + sodium [cytosol] + l-alanine [extracellular space]
   Genes: Slc7a6 and Slc3a2

266. Y+LAT2 Utilized transport
   l-tryptophan [cytosol] + sodium [extracellular space] + l-alanine [extracellular space] => l-alanine [cytosol] + sodium [cytosol] + l-tryptophan [extracellular space]
   Genes: Slc7a6 and Slc3a2

267. Y+LAT2 Utilized transport
   l-alanine [cytosol] + sodium [extracellular space] + l-phenylalanine [extracellular space] => l-phenylalanine [cytosol] + sodium [cytosol] + l-alanine [extracellular space]
   Genes: Slc7a6 and Slc3a2

268. Y+LAT2 Utilized transport
   l-phenylalanine [cytosol] + sodium [extracellular space] + l-alanine [extracellular space] => l-alanine [cytosol] + sodium [cytosol] + l-phenylalanine [extracellular space]
   Genes: Slc7a6 and Slc3a2

269. Y+LAT2 Utilized transport
   l-alanine [cytosol] + sodium [extracellular space] + l-tyrosine [extracellular space] => l-tyrosine [cytosol] + sodium [cytosol] + l-alanine [extracellular space]
   Genes: Slc7a6 and Slc3a2

270. Y+LAT2 Utilized transport
   l-tyrosine [cytosol] + sodium [extracellular space] + l-alanine [extracellular space] => l-alanine [cytosol] + sodium [cytosol] + l-tyrosine [extracellular space]
   Genes: Slc7a6 and Slc3a2

271. Y+LAT2 Utilized transport
   l-alanine [cytosol] + l-leucine [extracellular space] + sodium [extracellular space] => l-leucine [cytosol] + sodium [cytosol] + l-alanine [extracellular space]
   Genes: Slc7a6 and Slc3a2

272. Y+LAT2 Utilized transport
   l-leucine [cytosol] + sodium [extracellular space] + l-alanine [extracellular space] => l-alanine [cytosol] + l-leucine [extracellular space] + sodium [cytosol]
   Genes: Slc7a6 and Slc3a2

273. Y+LAT2 Utilized transport
   l-alanine [cytosol] + sodium [extracellular space] + l-proline [extracellular space] => l-proline [cytosol] + sodium [cytosol] + l-alanine [extracellular space]
   Genes: Slc7a6 and Slc3a2

274. Y+LAT2 Utilized transport
   l-proline [cytosol] + sodium [extracellular space] + l-alanine [extracellular space] => l-alanine [cytosol] + sodium [cytosol] + l-proline [extracellular space]
   Genes: Slc7a6 and Slc3a2

275. Y+LAT2 Utilized transport
   l-alanine [cytosol] + sodium [extracellular space] + l-valine [extracellular space] => l-valine [cytosol] + sodium [cytosol] + l-alanine [extracellular space]
   Genes: Slc7a6 and Slc3a2

276. Y+LAT2 Utilized transport
   l-valine [cytosol] + sodium [extracellular space] + l-alanine [extracellular space] => l-alanine [cytosol] + sodium [cytosol] + l-valine [extracellular space]
   Genes: Slc7a6 and Slc3a2

277. Y+LAT2 Utilized transport
   l-alanine [cytosol] + sodium [extracellular space] + l-homoserine [extracellular space] => l-homoserine [cytosol] + sodium [cytosol] + l-alanine [extracellular space]
   Genes: Slc7a6 and Slc3a2

278. Y+LAT2 Utilized transport
   l-homoserine [cytosol] + sodium [extracellular space] + l-alanine [extracellular space] => l-alanine [cytosol] + sodium [cytosol] + l-homoserine [extracellular space]
   Genes: Slc7a6 and Slc3a2

279. Y+LAT2 Utilized transport
   l-alanine [cytosol] + sodium [extracellular space] + l-isoleucine [extracellular space] => l-isoleucine [cytosol] + sodium [cytosol] + l-alanine [extracellular space]
   Genes: Slc7a6 and Slc3a2

280. Y+LAT2 Utilized transport
   l-isoleucine [cytosol] + sodium [extracellular space] + l-alanine [extracellular space] => l-alanine [cytosol] + sodium [cytosol] + l-isoleucine [extracellular space]
   Genes: Slc7a6 and Slc3a2

281. Amino Acid-Polyamine-Organocation (APC) TCDB:2.A.3.8.15
   l-alanine [cytosol] + l-lysinium(1+) [extracellular space] => l-lysinium(1+) [cytosol] + l-alanine [extracellular space]
   Genes: (Slc7a6 or Slc7a9) and Slc3a2

282. Y+LAT2 Utilized transport
   l-lysinium(1+) [cytosol] + sodium [extracellular space] + l-alanine [extracellular space] => l-alanine [cytosol] + sodium [cytosol] + l-lysinium(1+) [extracellular space]
   Genes: Slc7a6 and Slc3a2

283. Amino Acid-Polyamine-Organocation (APC) TCDB:2.A.3.8.15
   l-alanine [cytosol] + l-argininium(1+) [extracellular space] => l-argininium(1+) [cytosol] + l-alanine [extracellular space]
   Genes: (Slc7a6 or Slc7a9) and Slc3a2

284. Y+LAT2 Utilized transport
   l-argininium(1+) [cytosol] + sodium [extracellular space] + l-alanine [extracellular space] => l-alanine [cytosol] + sodium [cytosol] + l-argininium(1+) [extracellular space]
   Genes: Slc7a6 and Slc3a2

285. Amino Acid-Polyamine-Organocation (APC) TCDB:2.A.3.8.15
   l-alanine [cytosol] + l-histidine [extracellular space] => l-histidine [cytosol] + l-alanine [extracellular space]
   Genes: (Slc7a6 or Slc7a9) and Slc3a2

286. Y+LAT2 Utilized transport
   ornithine [cytosol] + sodium [extracellular space] + l-alanine [extracellular space] => l-alanine [cytosol] + ornithine [extracellular space] + sodium [cytosol]
   Genes: Slc7a6 and Slc3a2

287. Amino Acid-Polyamine-Organocation (APC) TCDB:2.A.3.8.15
   l-alanine [cytosol] + l-citrulline [extracellular space] => l-citrulline [cytosol] + l-alanine [extracellular space]
   Genes: (Slc7a6 or Slc7a9) and Slc3a2

288. Y+LAT2 Utilized transport
   l-histidine [cytosol] + sodium [extracellular space] + l-alanine [extracellular space] => l-alanine [cytosol] + sodium [cytosol] + l-histidine [extracellular space]
   Genes: Slc7a6 and Slc3a2

289. L-histidine transport in via sodium symport
   sodium [extracellular space] + l-histidine [extracellular space] => l-histidine [cytosol] + sodium [cytosol]
   Genes: Slc38a1 or Slc38a2 or Slc38a4

290. L-histidine transport via diffusion and Transport of L-Histidine by y+ transporter (HISCAT1)
   l-histidine [extracellular space] <=> l-histidine [cytosol]
   Genes: Slc7a5 and Slc3a2

291. Y+LAT2 Utilized transport
   l-histidine [cytosol] + l-lysinium(1+) [extracellular space] <=> l-lysinium(1+) [cytosol] + l-histidine [extracellular space]
   Genes: Slc7a6 and Slc3a2

292. Y+LAT2 Utilized transport
   l-histidine [cytosol] + sodium [extracellular space] + l-argininium(1+) [extracellular space] <=> l-argininium(1+) [cytosol] + sodium [cytosol] + l-histidine [extracellular space]
   Genes: Slc7a6 and Slc3a2

293. Arginine/Lysine exchanger (Arg in)
   l-lysinium(1+) [cytosol] + l-argininium(1+) [extracellular space] <=> l-argininium(1+) [cytosol] + l-lysinium(1+) [extracellular space]
   Genes: (Slc7a6 and Slc3a2) or (Slc7a9 and Slc3a1)

294. Y+LAT2 Utilized transport
   ornithine [cytosol] + l-argininium(1+) [extracellular space] <=> l-argininium(1+) [cytosol] + ornithine [extracellular space]
   Genes: Slc7a6 and Slc3a2

295. Y+LAT2 Utilized transport
   l-citrulline [cytosol] + l-argininium(1+) [extracellular space] <=> l-argininium(1+) [cytosol] + l-citrulline [extracellular space]
   Genes: Slc7a6 and Slc3a2

296. Y+LAT2 Utilized transport
   l-argininium(1+) [cytosol] + glycine [extracellular space] + sodium [extracellular space] => glycine [cytosol] + sodium [cytosol] + l-argininium(1+) [extracellular space]
   Genes: Slc7a6 and Slc3a2

297. Transport by Y+Lat-2 into Extracellular Space
   n1-acetylspermidine [cytosol] + l-argininium(1+) [extracellular space] => l-argininium(1+) [cytosol] + n(1)-acetylspermidine [extracellular space]
   Genes: Slc7a6 and Slc3a2

298. Y+LAT2 Utilized transport
   l-argininium(1+) [cytosol] + sodium [extracellular space] + l-glutamine [extracellular space] <=> l-glutamine [cytosol] + sodium [cytosol] + l-argininium(1+) [extracellular space]
   Genes: Slc7a6 and Slc3a2

299. Putrescine Export via Putrescine/Arginine Exchanger
   putrescine [cytosol] + l-argininium(1+) [extracellular space] => l-argininium(1+) [cytosol] + putrescine [extracellular space]
   Genes: Slc3a2 and Slc7a7

300. Y+LAT2 Utilized transport
   l-argininium(1+) [cytosol] + sodium [extracellular space] + l-serine [extracellular space] => l-serine [cytosol] + sodium [cytosol] + l-argininium(1+) [extracellular space]
   Genes: Slc7a6 and Slc3a2

301. Y+LAT2 Utilized transport
   l-argininium(1+) [cytosol] + sodium [extracellular space] + l-methionine [extracellular space] <=> l-methionine [cytosol] + sodium [cytosol] + l-argininium(1+) [extracellular space]
   Genes: Slc7a6 and Slc3a2

302. Y+LAT2 Utilized transport
   l-argininium(1+) [cytosol] + l-cysteine [extracellular space] + sodium [extracellular space] <=> l-cysteine [cytosol] + sodium [cytosol] + l-argininium(1+) [extracellular space]
   Genes: Slc7a6 and Slc3a2

303. Y+LAT2 / Y+LAT1 Utilized transport
   l-argininium(1+) [cytosol] + l-leucine [extracellular space] + sodium [extracellular space] <=> l-leucine [cytosol] + sodium [cytosol] + l-argininium(1+) [extracellular space]
   Genes: (Slc7a6 and Slc3a2) or (Slc7a7 and Slc3a2)

304. Amino Acid-Polyamine-Organocation (APC) TCDB:2.A.3.8.15
   glycine [cytosol] + l-argininium(1+) [extracellular space] => l-argininium(1+) [cytosol] + glycine [extracellular space]
   Genes: (Slc7a6 or Slc7a9) and Slc3a2

305. Y+LAT2 Utilized transport
   l-argininium(1+) [cytosol] + sodium [extracellular space] + l-tryptophan [extracellular space] => l-tryptophan [cytosol] + sodium [cytosol] + l-argininium(1+) [extracellular space]
   Genes: Slc7a6 and Slc3a2

306. Amino Acid-Polyamine-Organocation (APC) TCDB:2.A.3.8.15
   l-glutamine [cytosol] + l-argininium(1+) [extracellular space] => l-argininium(1+) [cytosol] + l-glutamine [extracellular space]
   Genes: (Slc7a6 or Slc7a9) and Slc3a2

307. Y+LAT2 Utilized transport
   l-argininium(1+) [cytosol] + sodium [extracellular space] + l-phenylalanine [extracellular space] => l-phenylalanine [cytosol] + sodium [cytosol] + l-argininium(1+) [extracellular space]
   Genes: Slc7a6 and Slc3a2

308. Amino Acid-Polyamine-Organocation (APC) TCDB:2.A.3.8.15
   l-serine [cytosol] + l-argininium(1+) [extracellular space] => l-argininium(1+) [cytosol] + l-serine [extracellular space]
   Genes: (Slc7a6 or Slc7a9) and Slc3a2

309. Y+LAT2 Utilized transport
   l-argininium(1+) [cytosol] + sodium [extracellular space] + l-tyrosine [extracellular space] => l-tyrosine [cytosol] + sodium [cytosol] + l-argininium(1+) [extracellular space]
   Genes: Slc7a6 and Slc3a2

310. Amino Acid-Polyamine-Organocation (APC) TCDB:2.A.3.8.15
   l-methionine [cytosol] + l-argininium(1+) [extracellular space] => l-argininium(1+) [cytosol] + l-methionine [extracellular space]
   Genes: (Slc7a6 or Slc7a9) and Slc3a2

311. Y+LAT2 Utilized transport
   l-argininium(1+) [cytosol] + sodium [extracellular space] + l-proline [extracellular space] => l-proline [cytosol] + sodium [cytosol] + l-argininium(1+) [extracellular space]
   Genes: Slc7a6 and Slc3a2

312. Amino Acid-Polyamine-Organocation (APC) TCDB:2.A.3.8.15
   l-tryptophan [cytosol] + l-argininium(1+) [extracellular space] => l-argininium(1+) [cytosol] + l-tryptophan [extracellular space]
   Genes: (Slc7a6 or Slc7a9) and Slc3a2

313. Y+LAT2 Utilized transport
   l-argininium(1+) [cytosol] + sodium [extracellular space] + l-asparagine [extracellular space] => l-asparagine [cytosol] + sodium [cytosol] + l-argininium(1+) [extracellular space]
   Genes: Slc7a6 and Slc3a2

314. Amino Acid-Polyamine-Organocation (APC) TCDB:2.A.3.8.15
   l-phenylalanine [cytosol] + l-argininium(1+) [extracellular space] => l-argininium(1+) [cytosol] + l-phenylalanine [extracellular space]
   Genes: (Slc7a6 or Slc7a9) and Slc3a2

315. Y+LAT2 Utilized transport
   l-argininium(1+) [cytosol] + sodium [extracellular space] + l-valine [extracellular space] => l-valine [cytosol] + sodium [cytosol] + l-argininium(1+) [extracellular space]
   Genes: Slc7a6 and Slc3a2

316. Amino Acid-Polyamine-Organocation (APC) TCDB:2.A.3.8.15
   l-tyrosine [cytosol] + l-argininium(1+) [extracellular space] => l-argininium(1+) [cytosol] + l-tyrosine [extracellular space]
   Genes: (Slc7a6 or Slc7a9) and Slc3a2

317. Y+LAT2 Utilized transport
   l-argininium(1+) [cytosol] + sodium [extracellular space] + l-threonine [extracellular space] => l-threonine [cytosol] + sodium [cytosol] + l-argininium(1+) [extracellular space]
   Genes: Slc7a6 and Slc3a2

318. Amino Acid-Polyamine-Organocation (APC) TCDB:2.A.3.8.15
   l-cysteine [cytosol] + l-argininium(1+) [extracellular space] => l-argininium(1+) [cytosol] + l-cysteine [extracellular space]
   Genes: (Slc7a6 or Slc7a9) and Slc3a2

319. Y+LAT2 Utilized transport
   l-argininium(1+) [cytosol] + sodium [extracellular space] + l-homoserine [extracellular space] => l-homoserine [cytosol] + sodium [cytosol] + l-argininium(1+) [extracellular space]
   Genes: Slc7a6 and Slc3a2

320. Amino Acid-Polyamine-Organocation (APC) TCDB:2.A.3.8.15
   l-leucine [cytosol] + l-argininium(1+) [extracellular space] => l-argininium(1+) [cytosol] + l-leucine [extracellular space]
   Genes: (Slc7a6 or Slc7a9) and Slc3a2

321. Y+LAT2 Utilized transport
   l-argininium(1+) [cytosol] + sodium [extracellular space] + l-isoleucine [extracellular space] => l-isoleucine [cytosol] + sodium [cytosol] + l-argininium(1+) [extracellular space]
   Genes: Slc7a6 and Slc3a2

322. Amino Acid-Polyamine-Organocation (APC) TCDB:2.A.3.8.15
   l-proline [cytosol] + l-argininium(1+) [extracellular space] => l-argininium(1+) [cytosol] + l-proline [extracellular space]
   Genes: (Slc7a6 or Slc7a9) and Slc3a2

323. Na+/Proline-L symporter
   sodium [extracellular space] + l-proline [extracellular space] => l-proline [cytosol] + sodium [cytosol]
   Genes: Slc38a1 or Slc38a2 or Slc38a4

324. Amino Acid-Polyamine-Organocation (APC) TCDB:2.A.3.8.1
   l-proline [cytosol] + glycine [extracellular space] <=> glycine [cytosol] + l-proline [extracellular space]
   Genes: Slc7a5

325. glycine reversible transport via sodium and chloride symport (2:1:1)
   glycine [extracellular space] + 2 sodium [extracellular space] + chloride [extracellular space] <=> glycine [cytosol] + 2 sodium [cytosol] + chloride [cytosol]
   Genes: (Slc6a18 and Cltrn) or (Slc6a18 and Ace2) or Slc6a9

326. K+-Cl- cotransporter (NH4+)
   ammonium [extracellular space] + chloride [extracellular space] <=> ammonium [cytosol] + chloride [cytosol]
   Genes: Slc12a4 or Slc12a7 or Slc12a6 or Slc12a5

327. K+-Cl- cotransport
   potassium [extracellular space] + chloride [extracellular space] <=> potassium [cytosol] + chloride [cytosol]
   Genes: Slc12a7 or Slc12a5 or Slc12a6 or Slc12a4

328. sulfate transport via chloride countertransport (2:2)
   sulfate [extracellular space] + 2 chloride [cytosol] => sulfate [cytosol] + 2 chloride [extracellular space]
   Genes: Slc26a1 or Slc26a2 or Slc26a7 or Slc26a8 or Slc26a9 or Slc26a11

329. L-aspartate transport via Na, H symport and K antiport
   H+ [extracellular space] + 3 sodium [extracellular space] + potassium [cytosol] + l-aspartate(1-) [extracellular space] => l-aspartate(1-) [cytosol] + H+ [cytosol] + 3 sodium [cytosol] + potassium [extracellular space]
   Genes: Slc1a1 or Slc1a2 or Slc1a3 or Slc1a6 or Slc1a7

330. Na+/K+ exchanging ATPase, EC 3.6.3.9
   atp c10h12n5o13p3 [cytosol] + h2o [cytosol] + 3 sodium [cytosol] + 2 potassium [extracellular space] => H+ [cytosol] + phosphate [cytosol] + adp c10h12n5o10p2 [cytosol] + 3 sodium [extracellular space] + 2 potassium [cytosol]
   Genes: (Atp1b1 and Atp1a3) or (Atp1b1 and Atp1a4) or (Atp1b1 and Atp1a2) or (Atp1b1 and Atp1a1) or (Atp1b2 and Atp1a3) or (Atp1b2 and Atp1a4) or (Atp1b2 and Atp1a2) or (Atp1b2 and Atp1a1) or (Atp1b3 and Atp1a3) or (Atp1b3 and Atp1a4) or (Atp1b3 and Atp1a2) or (Atp1b3 and Atp1a1)

331. Amino Acid-Polyamine-Organocation (APC) TCDB:2.A.3.8.1
   l-glutamine [cytosol] + glycine [extracellular space] <=> glycine [cytosol] + l-glutamine [extracellular space]
   Genes: Slc7a5

332. L-glutamine/L-asparagine Na-dependent exchange (Gln-L in)
   l-asparagine [cytosol] + sodium [extracellular space] + l-glutamine [extracellular space] => l-glutamine [cytosol] + sodium [cytosol] + l-asparagine [extracellular space]
   Genes: Slc1a5

333. L-cysteine/L-asparagine Na-dependent exchange (Asn-L in)
   l-cysteine [cytosol] + sodium [extracellular space] + l-asparagine [extracellular space] => l-asparagine [cytosol] + l-cysteine [extracellular space] + sodium [cytosol]
   Genes: Slc1a5

334. L-cysteine/L-asparagine Na-dependent exchange (Cys-L in)
   l-asparagine [cytosol] + l-cysteine [extracellular space] + sodium [extracellular space] => l-cysteine [cytosol] + sodium [cytosol] + l-asparagine [extracellular space]
   Genes: Slc1a5

335. L-glutamine/L-asparagine Na-dependent exchange (Asn-L in)
   l-glutamine [cytosol] + sodium [extracellular space] + l-asparagine [extracellular space] => l-asparagine [cytosol] + sodium [cytosol] + l-glutamine [extracellular space]
   Genes: Slc1a5

336. L-serine/L-asparagine Na-dependent exchange (Ser-L in)
   l-asparagine [cytosol] + sodium [extracellular space] + l-serine [extracellular space] => l-serine [cytosol] + sodium [cytosol] + l-asparagine [extracellular space]
   Genes: Slc1a5

337. L-serine/L-asparagine Na-dependent exchange (Asn-L in)
   l-serine [cytosol] + sodium [extracellular space] + l-asparagine [extracellular space] => l-asparagine [cytosol] + sodium [cytosol] + l-serine [extracellular space]
   Genes: Slc1a5

338. L-threonine/L-asparagine Na-dependent exchange (Thr-L in)
   l-asparagine [cytosol] + sodium [extracellular space] + l-threonine [extracellular space] => l-threonine [cytosol] + sodium [cytosol] + l-asparagine [extracellular space]
   Genes: Slc1a5

339. L-asparagine transport in via sodium symport
   sodium [extracellular space] + l-asparagine [extracellular space] => l-asparagine [cytosol] + sodium [cytosol]
   Genes: Slc38a1 or Slc38a2 or Slc38a4

340. Amino Acid-Polyamine-Organocation (APC) TCDB:2.A.3.8.1
   l-asparagine [cytosol] + glycine [extracellular space] <=> glycine [cytosol] + l-asparagine [extracellular space]
   Genes: Slc7a5

341. L-threonine/L-asparagine Na-dependent exchange (Asn-L in)
   l-threonine [cytosol] + sodium [extracellular space] + l-asparagine [extracellular space] => l-asparagine [cytosol] + sodium [cytosol] + l-threonine [extracellular space]
   Genes: Slc1a5